One subsystem of AGORA2 Klebsiella pneumoniae subsp pneumoniae KPNIH14, a genome-scale metabolic model of Klebsiella pneumoniae subsp pneumoniae KPNIH14, version 2.01: 12 reactions and 4 genes.
Reactions are grouped by the subsystem they have in other AGORA2 strains.

1. 5-aminosalicylic acid acetylation
   5-Aminosalicylic Acid (Mesalamine) + Acetyl-CoA => N-Acetyl-5-Aminosalicylic Acid + CoA  (cytoplasm)
   Genes: 1128948.3.866_48.peg

2. Glycerone Phosphate Phosphohydrolase (Fostamatinib), periplasmatic
   O2 [periplasm] + R788 (Fostamatinib) [periplasm] => CO2 [periplasm] + H+ [cytoplasm] + phosphate [cytoplasm] + R406 [periplasm]

3. Chloramphenicol Microbiota nitroreduction, periplasmatic
   Chloramphenicol [periplasm] + H+ [cytoplasm] + NADPH [cytoplasm] <=> H2O [cytoplasm] + NADP+ [cytoplasm] + Nitrosochloramphenicol [periplasm]

4. Clonazepam Microbiota nitroreduction, periplasmatic
   Clonazepam [periplasm] + 3 H+ [cytoplasm] + 3 NADPH [cytoplasm] <=> 7-Aminoclonazepam [periplasm] + 2 H2O [cytoplasm] + 3 NADP+ [cytoplasm]

5. Cytosine Deaminase (5-Fluorocytosine)
   5-Fluorocytosine + H2O + H+ => 5-Fluorouracil + Ammonium  (cytoplasm)
   Genes: 1128948.3.2162.peg or 1128948.3.708.peg or 1128948.3.989.peg

6. H+/K+ Gastric/Non-Gastric P-ATPase And ABC ATPase, periplasmatic, EC 3.6.3.10, 3.6.3.12
   ATP [cytoplasm] + H2O [cytoplasm] + potassium [periplasm] => ADP [cytoplasm] + H+ [periplasm] + potassium [cytoplasm] + phosphate [cytoplasm]

7. 5-aminosalicylic acid acetylation
   Acetyl-CoA + Isoniazid <=> N-Acetylisoniazid + CoA  (cytoplasm)
   Genes: 1128948.3.866_48.peg

8. Beta-2-1 fructan degradation, extracellular, periplasmatic
   2 H2O + Kestose (2 fru, 1 glc inulin-type fructo-oligosaccharide) => 2 D-Fructose + D-glucose  (periplasm)

9. Beta-2-1 fructan degradation, extracellular, periplasmatic
   4 H2O + Kestopentaose (4 fru, 1 glc inulin-type fructo-oligosaccharide) => 4 D-Fructose + D-glucose  (periplasm)

10. Beta-2-1 fructan degradation, extracellular, periplasmatic
   3 H2O + Kestotetraose (3 fru, 1 glc inulin-type fructo-oligosaccharide) => 3 D-Fructose + D-glucose  (periplasm)

11. Nitrazepam Microbiota nitroreduction, periplasmatic
   3 H+ [periplasm] + 3 NADPH [cytoplasm] + Nitrazepam, Benzalin, Neozepam [periplasm] <=> 7-Amino Nitrozepam [periplasm] + 2 H2O [periplasm] + 3 NADP+ [cytoplasm]

12. NAD(P) transhydrogenase, periplasmatic, EC 1.6.1.1
   2 H+ [periplasm] + NADH [cytoplasm] + NADP+ [cytoplasm] => 2 H+ [cytoplasm] + NAD+ [cytoplasm] + NADPH [cytoplasm]

Genes: 1128948.3.866_48.peg, 1128948.3.2162.peg, 1128948.3.708.peg, 1128948.3.989.peg

Subsystem: Drug metabolism